One subsystem of all_models_refined (auz107/DS_Lab), a genome-scale metabolic model of Aspergillus niger: 8 reactions.

reaction | equation | compartment | EC | gene rule | PMID
Acetolactate synthase | 2 Pyruvate -> 2-Acetolactate + CO2 | several | - | - | -
Ketol-acid reductoisomerase | 2-Acetolactate + NADPH -> (R)-2,3-dihydroxy-3-methylbutanoate + NADP(+) | several | - | - | -
Dihydroxy acid dehydratase | (R)-2,3-dihydroxy-3-methylbutanoate -> H2O + (R)-2-Oxoisovalerate | several | - | - | -
Branched chain amino acid aminotransferase | L-Glutamate + (R)-2-Oxoisovalerate <-> 2-Oxoglutarate + L-Valine | several | - | - | -
Branched chain amino acid aminotransferase | L-Glutamate + 3-Carboxy-4-methyl-2-oxopentanoate <-> 2-Oxoglutarate + L-Leucine | several | - | - | -
Alpha-isopropylmalate synthase (2-isopropylmalate synthase) | Acetyl-CoA + H2O + (R)-2-Oxoisovalerate -> CoA + 2-Isopropylmalate | several | - | - | -
Beta-IPM (isopropylmalate) dehydrogenase (leu2A and leu2B) | 2-Isopropylmalate + NAD(+) -> CO2 + NADH + 3-Carboxy-4-methyl-2-oxopentanoate | several | - | - | -
Branched chain amino acid aminotransferase | L-Glutamate + 3-Carboxy-4-methyl-2-oxopentanoate <-> 2-Oxoglutarate + L-Leucine | several | - | - | -

Subsystem: Valine and leucine biosynthesis